A KEGG organism pathway
Organism: Streptococcus pyogenes STAB901 (serotype M44) (Prokaryotes > Bacteria > Bacilli > Streptococcus)
Projected from a reference pathway through KEGG orthologs, so not all of it need apply to this organism.

## Reaction sequence 1
1. L-Serine <=> O-Acetyl-L-serine. L-Serine + Acetyl-CoA <=> O-Acetyl-L-serine + CoA (R00586, EC 2.3.1.30). Catalysed by serine O-acetyltransferase: STAB901_08075.
2. O-Acetyl-L-serine + Hydrogen sulfide => L-Cysteine. O-Acetyl-L-serine + Hydrogen sulfide <=> L-Cysteine + Acetate (R00897, EC 2.5.1.47). Catalysed by cysteine synthase: STAB901_06675.

## Reaction sequence 2 (genes listed for only part of it)
1. L-Methionine => S-Adenosyl-L-methionine. Orthophosphate + Diphosphate + S-Adenosyl-L-methionine <=> ATP + L-Methionine + H2O (R00177, EC 2.5.1.6). Catalysed by S-adenosylmethionine synthetase: STAB901_05805, STAB901_02505.
2. S-Adenosyl-L-methionine => S-Adenosyl-L-homocysteine. Reaction R10404. No gene is listed for this step.
3. S-Adenosyl-L-homocysteine => S-Ribosyl-L-homocysteine. S-Adenosyl-L-homocysteine + H2O <=> S-Ribosyl-L-homocysteine + Adenine (R00194, EC 3.2.2.9). Catalysed by adenosylhomocysteine nucleosidase: STAB901_02100.
4. S-Ribosyl-L-homocysteine => L-Homocysteine. S-Ribosyl-L-homocysteine <=> (S)-4,5-Dihydroxypentane-2,3-dione + L-Homocysteine (R01291, EC 4.4.1.21). Catalysed by S-ribosylhomocysteine lyase: STAB901_06775.
5. L-Homocysteine => L-Cystathionine. Reaction R10305. No gene is listed for this step.
6. L-Cystathionine <=> L-Cysteine. Reaction R01001. No gene is listed for this step.

## Further reactions
* 5'-Methylthioadenosine => 5-Methylthio-D-ribose. 5'-Methylthioadenosine + H2O <=> Adenine + 5-Methylthio-D-ribose (R01401, EC 3.2.2.9). Catalysed by adenosylhomocysteine nucleosidase: STAB901_02100.
* S-Adenosyl-L-methionine => S-Adenosyl-L-homocysteine. S-Adenosyl-L-methionine + DNA cytosine <=> S-Adenosyl-L-homocysteine + 5-Methylcytosine in DNA (R04858, EC 2.1.1.37). Catalysed by DNA (cytosine-5)-methyltransferase 1: STAB901_04550.
* 2-Oxobutanoate <=> (S)-2-Aminobutanoate. (S)-2-Aminobutanoate + 2-Oxoglutarate <=> 2-Oxobutanoate + L-Glutamate (R10991, EC 2.6.1.42). Catalysed by branched-chain amino acid aminotransferase: STAB901_03830.
* Mercaptopyruvate => 3-Mercaptolactate. 3-Mercaptolactate + NAD+ <=> Mercaptopyruvate + NADH + H+ (R03104, EC 1.1.1.27). Catalysed by L-lactate dehydrogenase: STAB901_04995.
* L-Serine => Dehydroalanine. L-Serine <=> Dehydroalanine + H2O (R00590, EC 4.3.1.17). Catalysed by L-serine dehydratase: STAB901_08970, STAB901_08975.
* O-Phospho-L-serine => L-Cysteine. O-Phospho-L-serine + Hydrogen sulfide <=> L-Cysteine + Orthophosphate (R07274, EC 2.5.1.47). Catalysed by cysteine synthase: STAB901_06675.
* L-Methionine S-oxide => L-Methionine. L-Methionine + Thioredoxin disulfide + H2O <=> L-Methionine S-oxide + Thioredoxin (R02025, EC 1.8.4.14). Catalysed by L-methionine (R)-S-oxide reductase: STAB901_05825.

This pathway is Cysteine and methionine metabolism - Streptococcus pyogenes STAB901 (serotype M44).
KEGG pathway spyo00270
Class: Metabolism > Amino acid metabolism

Cysteine and methionine are sulfur-containing amino acids. Cysteine is synthesized from serine through different pathways in different organism groups. In bacteria and plants, cysteine is converted from serine (via acetylserine) by transfer of hydrogen sulfide. In animals, methionine-derived homocysteine is used as sulfur source and its condensation product with serine (cystathionine) is converted to cysteine. Cysteine is metabolized to pyruvate in multiple routes. Methionine is an essential amino acid, which animals cannot synthesize. In bacteria and plants, methionine is synthesized from aspartate. S-Adenosylmethionine (SAM), synthesized from methionine and ATP, is a methyl group donor in many important transfer reactions including DNA methylation for regulation of gene expression. SAM may also be used to regenerate methionine in the methionine salvage pathway.

## Modules complete in this genome
* Cysteine biosynthesis, serine => cysteine (M00021)
